peptidoglycan recycling II in an organism or community that the file does not name
Subsystem of IAI1 (AuReMe/MeneVal), a genome-scale metabolic model of an organism or community that the file does not name. It holds 5 reactions and 9 genes.

reaction | equation | compartment | EC | gene rule | PMID
N-acetylmuramoyl-l-alanine amidase I | H2O + GlcNAc-1,6-anhMurNAc-L-Ala-γ-D-Glu-DAP-D-Ala → N-acetyl-β-D-glucosamine-1,6-anhydro-N-acetyl-β-D-muramate + L-alanyl-γ-D-glutamyl-meso-2,6-diaminopimeloyl-D-alanine | cytosol | - | (ECIAI1_2492) or (ECIAI1_2925) or (ECIAI1_0107) or (ECIAI1_4402) or (ECIAI1_0907) | -
beta N-acetyl-glucosaminidase | N-acetyl-β-D-glucosamine-1,6-anhydro-N-acetyl-β-D-muramate + H2O → N-acetyl-β-D-glucosamine + 1,6-anhydro-N-acetyl-β-muramate | cytosol | - | ECIAI1_1144 | -
anhydro-N-acetylmuramic acid kinase | 1,6-anhydro-N-acetyl-β-muramate + ATP + H2O → H+ + N-acetyl-D-muramate 6-phosphate + ADP | cytosol | - | ECIAI1_1692 | -
L,D-carboxypeptidase A | L-alanyl-γ-D-glutamyl-meso-2,6-diaminopimeloyl-D-alanine + H2O → L-alanyl-γ-D-glutamyl-meso-diaminopimelate + D-alanine | cytosol | - | ECIAI1_1210 | -
UDP-N-acetylmuramate:L-alanyl-gamma-D-glutamyl- meso-diaminopimelate ligase | UDP-N-acetyl-α-D-muramate + L-alanyl-γ-D-glutamyl-meso-diaminopimelate + ATP → H+ + UDP-N-acetyl-α-D-muramoyl-L-alanyl-γ-D-glutamyl-meso-2,6-diaminopimelate + ADP + phosphate | cytosol | - | ECIAI1_4465 | -